One subsystem of output_orthofinder_from_ec042 (PaulineGHG/aucomana), a genome-scale metabolic model of an organism or community that the file does not name: 3 reactions and 4 genes.

1. 1-deoxyxylulose-5-phosphate synthase
   H+ + pyruvate + D-glyceraldehyde 3-phosphate → 1-deoxy-D-xylulose 5-phosphate + CO2  (cytosol)
   Genes: UTI89_C0443

2. adenylyltransferase
   a [ThiS sulfur-carrier protein] + ATP + H+ → a carboxy-adenylated-[ThiS sulfur-carrier protein] + diphosphate  (cytosol)
   Genes: UTI89_C3827

3. cysteine desulfurase
   L-cysteine + an [L-cysteine desulfurase]-L-cysteine → L-alanine + an [L-cysteine desulfurase]-S-sulfanyl-L-cysteine  (cytosol)
   Genes: (UTI89_C1872) or (UTI89_C2852)

Genes: UTI89_C0443, UTI89_C3827, UTI89_C1872, UTI89_C2852

Subsystem: thiazole component of thiamine diphosphate biosynthesis II